One subsystem of AGORA2 Enterococcus faecium 7430166 3, a genome-scale metabolic model of Enterococcus faecium 7430166 3, version 2.01: 9 reactions and 8 genes.

1. L-arabinitol:NADP oxidoreductase, EC 1.1.1.21
   L-arabinitol + Nicotinamide adenine dinucleotide phosphate <-> L-arabinose + proton + Nicotinamide adenine dinucleotide phosphate - reduced  (cytosol)
   Genes: SEO_RS11780

2. L-arabinose isomerase, EC 5.3.1.4
   L-arabinose <-> L-Ribulose  (cytosol)
   Genes: SEO_RS06435

3. glucuronate isomerase (D-glucuronate), EC 5.3.1.12
   D-glucuronate <-> D-Fructuronate  (cytosol)
   Genes: SEO_RS05635

4. Mannonate oxidoreductase, EC 1.1.1.57
   D-Mannonate + Nicotinamide adenine dinucleotide <-> D-Fructuronate + proton + Nicotinamide adenine dinucleotide - reduced  (cytosol)
   Genes: SEO_RS10045

5. glucuronate isomerase (D-galacturonate), EC 5.3.1.12
   D-Galacturonate <-> D-Tagaturonate  (cytosol)
   Genes: SEO_RS05635

6. tagaturonate reductase, EC 1.1.1.58
   D-Altronate + Nicotinamide adenine dinucleotide <-> proton + Nicotinamide adenine dinucleotide - reduced + D-Tagaturonate  (cytosol)
   Genes: SEO_RS05645

7. D-mannonate hydrolyase, EC 4.2.1.8
   D-Mannonate -> 2-Dehydro-3-deoxy-D-gluconate + Water  (cytosol)
   Genes: SEO_RS10050

8. L-ribulose-5-phosphate 3-epimerase, EC 5.1.3.22, 5.-.-.-
   L-Ribulose 5-phosphate <-> L-Xylulose 5-phosphate  (cytosol)
   Genes: 1157424.3.2442_38.peg

9. L-ribulose-phosphate 4-epimerase, EC 5.1.3.4
   L-Ribulose 5-phosphate <-> D-xylulose 5-phosphate(2-)  (cytosol)
   Genes: SEO_RS06430

Subsystem: Pentose and glucuronate interconversions